# Metabolic pathways - Hahella sp. KA22 (part 6 of 6)
KEGG pathway hahe01100
Organism: Hahella sp. KA22 (Prokaryotes > Bacteria > other Gammaproteobacteria > Hahella)
Projected from a reference pathway through KEGG orthologs, so not all of it need apply to this organism.
Only part of this genome's gene assignments is listed here.

## Further reactions
  3-Hydroxyanthranilate <=> Cinnavalininate. 2 3-Hydroxyanthranilate + 4 Oxygen <=> Cinnavalininate + 2 Superoxide + 2 Hydrogen peroxide + 2 H+ (R02670, EC 1.11.1.21, 1.11.1.6). Catalysed by catalase: ENC22_15775; catalase-peroxidase: katG.
  Nicotinate D-ribonucleotide <=> Deamino-NAD+. Deamino-NAD+ + H2O <=> AMP + Nicotinate D-ribonucleotide (R03004, EC 3.6.1.9). Catalysed by nucleoside triphosphate diphosphatase: ENC22_21705.
  Nicotinate D-ribonucleotide <=> Nicotinate D-ribonucleoside. Nicotinate D-ribonucleotide + H2O <=> Nicotinate D-ribonucleoside + Orthophosphate (R03346, EC 3.1.3.5). Catalysed by 5'-nucleotidase: ENC22_28655; 5'/3'-nucleotidase: surE; 5'-nucleotidase / UDP-sugar diphosphatase: ENC22_01695, ENC22_10525.
  Nicotinate D-ribonucleoside <=> Nicotinate. Nicotinate D-ribonucleoside + Orthophosphate <=> Nicotinate + alpha-D-Ribose 1-phosphate + H+ (R02295, EC 2.4.2.1). Catalysed by purine-nucleoside phosphorylase: deoD.
  dGDP <=> dGTP. dGTP + Pyruvate <=> dGDP + Phosphoenolpyruvate (R01858, EC 2.7.1.40). Catalysed by pyruvate kinase: pyk.
  dGDP <=> dGMP. ATP + dGMP <=> ADP + dGDP (R02090, EC 2.7.4.8). Catalysed by guanylate kinase: ENC22_27640.
  Links Enzyme N6-(lipoyl)lysine + 4-Methyl-2-oxopentanoate and [Dihydrolipoyllysine-residue (2-methylpropanoyl)transferase] S-(3-methylbutanoyl)dihydrolipoyllysine. 4-Methyl-2-oxopentanoate + Enzyme N6-(lipoyl)lysine <=> [Dihydrolipoyllysine-residue (2-methylpropanoyl)transferase] S-(3-methylbutanoyl)dihydrolipoyllysine + CO2 (R01702, EC 1.2.4.4). Catalysed by 2-oxoisovalerate dehydrogenase E1 component subunit alpha: ENC22_13850; 2-oxoisovalerate dehydrogenase E1 component subunit beta: ENC22_13855.
  L-Alanine <=> Pyruvate. L-Alanine + NAD+ + H2O <=> Pyruvate + Ammonia + NADH + H+ (R00396, EC 1.4.1.1). Catalysed by alanine dehydrogenase: ald (ENC22_04050).
  L-Alanine <=> D-Alanine (R00401, EC 5.1.1.1). Catalysed by alanine racemase: alr (ENC22_22135).
  L-Citrulline <=> L-Arginine. L-Arginine + H2O <=> L-Citrulline + Ammonia (R00552, EC 3.5.3.6). Catalysed by arginine deiminase: arcA (ENC22_05755).
  4-Guanidinobutanamide <=> 4-Guanidinobutanoate. 4-Guanidinobutanamide + H2O <=> 4-Guanidinobutanoate + Ammonia (R03180, EC 3.5.1.4). Catalysed by amidase: ENC22_29005.
  L-Arginine <=> D-Arginine (R00567, EC 5.1.1.10). Catalysed by amino-acid racemase: ENC22_01820.
  Indole <=> L-Tryptophan. L-Serine + Indole <=> L-Tryptophan + H2O (R00674, EC 4.2.1.20). Catalysed by tryptophan synthase alpha chain: ENC22_11080, ENC22_30255; tryptophan synthase beta chain: trpB.
  Pyridoxal phosphate <=> Pyridoxamine phosphate. Pyridoxamine phosphate + H2O + Oxygen <=> Pyridoxal phosphate + Ammonia + Hydrogen peroxide (R00277, EC 1.4.3.5). Catalysed by pyridoxamine 5'-phosphate oxidase: pdxH.
  D-Gluconic acid <=> 6-Phospho-D-gluconate. ATP + D-Gluconic acid <=> ADP + 6-Phospho-D-gluconate (R01737, EC 2.7.1.12). Catalysed by gluconokinase: ENC22_14495.
  Thiamine <=> Thiamin monophosphate. ATP + Thiamine <=> ADP + Thiamin monophosphate (R02134, EC 2.7.1.89). Catalysed by thiamine kinase: ENC22_22520.
  Thymine <=> Thymidine. Thymidine + Orthophosphate <=> Thymine + 2-Deoxy-D-ribose 1-phosphate (R01570, EC 2.4.2.2, 2.4.2.4). Catalysed by thymidine phosphorylase: ENC22_22975; purine/pyrimidine-nucleoside phosphorylase: ENC22_07655.
  dTTP <=> dTMP. dTTP + H2O <=> dTMP + Diphosphate (R11323, EC 3.6.1.9, 3.6.1.-). Catalysed by nucleoside triphosphate diphosphatase: ENC22_21705; nucleoside triphosphate pyrophosphatase: ENC22_06440.
  dTMP <=> Thymine. dTMP + H2O <=> Thymine + 2-Deoxy-D-ribose 1-phosphate (R12956, EC 3.2.2.10). Catalysed by pyrimidine/purine-5'-nucleotide nucleosidase: ENC22_02630.
  Thymidine <=> dTMP. dTMP + H2O <=> Thymidine + Orthophosphate (R01569, EC 3.1.3.5, 3.1.3.89). Catalysed by 5'-nucleotidase: ENC22_28655; 5'/3'-nucleotidase: surE; 5'-deoxynucleotidase: ENC22_13885; 5'-nucleotidase / UDP-sugar diphosphatase: ENC22_01695, ENC22_10525.
  7,8-Diaminononanoate <=> 8-Amino-7-(carboxyamino)nonanoate. 7,8-Diaminononanoate + CO2 <=> 8-Amino-7-(carboxyamino)nonanoate (R12933, EC 6.3.3.3). Catalysed by dethiobiotin synthetase: bioD.
  3-Hydroxypimeloyl-CoA <=> 3-Oxopimeloyl-CoA. 3-Hydroxypimeloyl-CoA + NAD+ <=> 3-Oxopimeloyl-CoA + NADH + H+ (R05305, EC 1.1.1.35). Catalysed by 3-hydroxyacyl-CoA dehydrogenase / enoyl-CoA hydratase / 3-hydroxybutyryl-CoA epimerase: ENC22_15285, ENC22_20465; 3-hydroxyacyl-CoA dehydrogenase / enoyl-CoA hydratase / 3-hydroxybutyryl-CoA epimerase / enoyl-CoA isomerase: fadB.
  3-Oxopimeloyl-CoA <=> Glutaryl-CoA. 3-Oxopimeloyl-CoA + CoA <=> Glutaryl-CoA + Acetyl-CoA (R05586, EC 2.3.1.16). Catalysed by acetyl-CoA acyltransferase: fadA.
  Biotin <=> Biotinyl-5'-AMP. ATP + Biotin <=> Diphosphate + Biotinyl-5'-AMP (R01074, EC 6.3.4.15). Catalysed by BirA family transcriptional regulator, biotin operon repressor / biotin---[acetyl-CoA-carboxylase] ligase: ENC22_26940.
  Biotinyl-5'-AMP <=> Holo-[carboxylase]. Biotinyl-5'-AMP + Apo-[carboxylase] <=> AMP + Holo-[carboxylase] (R05145, EC 6.3.4.15). Catalysed by BirA family transcriptional regulator, biotin operon repressor / biotin---[acetyl-CoA-carboxylase] ligase: ENC22_26940.
  (S)-Ureidoglycine <=> (S)-Ureidoglycolate. (S)-Ureidoglycine + H2O <=> (S)-Ureidoglycolate + Ammonia (R05554, EC 3.5.3.26). Catalysed by (S)-ureidoglycine aminohydrolase: ENC22_24890.
  (S)-Ureidoglycolate <=> Urea. (S)-Ureidoglycolate <=> Glyoxylate + Urea (R00776, EC 4.3.2.3). Catalysed by ureidoglycolate lyase: ENC22_25195.
  Urea <=> HCO3-. Urea + 2 H2O <=> HCO3- + 2 Ammonia (R13420, EC 3.5.1.5). Catalysed by urease subunit alpha: ureC (ENC22_20080); urease subunit beta: ENC22_20070; urease subunit gamma: ureA (ENC22_20065).
  HCO3- <=> CO2. HCO3- + H+ <=> CO2 + H2O (R10092, EC 4.2.1.1). Catalysed by carbonic anhydrase: ENC22_08380, ENC22_18795; carbonic anhydrase: ENC22_03290.
  Maltose <=> D-Glucose. Maltose + H2O <=> 2 D-Glucose (R00028, EC 3.2.1.20). Catalysed by alpha-glucosidase: ENC22_00950, ENC22_02045.
  4a-Hydroxytetrahydrobiopterin <=> Dihydrobiopterin. 4a-Hydroxytetrahydrobiopterin <=> Dihydrobiopterin + H2O (R04734, EC 4.2.1.96). Catalysed by 4a-hydroxytetrahydrobiopterin dehydratase: ENC22_07955.
  O-Acetyl-L-serine <=> S-Sulfo-L-cysteine. O-Acetyl-L-serine + Thiosulfate <=> S-Sulfo-L-cysteine + Acetate (R03132, EC 2.5.1.144). Catalysed by S-sulfo-L-cysteine synthase (O-acetyl-L-serine-dependent): cysM (ENC22_21720).
  Naringenin <=> Naringenin 7-O-beta-D-glucoside. Naringenin 7-O-beta-D-glucoside + H2O <=> Naringenin + beta-D-Glucose (R13081, EC 3.2.1.21). Catalysed by beta-glucosidase: ENC22_30015.
  Ectoine <=> 5-Hydroxyectoine. Ectoine + 2-Oxoglutarate + Oxygen <=> 5-Hydroxyectoine + Succinate + CO2 (R08050, EC 1.14.11.55). Catalysed by ectoine hydroxylase: thpD (ENC22_23015).
  (S)-4-Hydroxymandelonitrile <=> Dhurrin. Dhurrin + H2O <=> (S)-4-Hydroxymandelonitrile + beta-D-Glucose (R10035, EC 3.2.1.21). Catalysed by beta-glucosidase: ENC22_30015.
  Reduced FMN <=> Dimethylbenzimidazole. Reduced FMN + Oxygen <=> Dimethylbenzimidazole + D-Erythrose 4-phosphate + H2O (R09083, EC 1.13.11.79). Catalysed by 5,6-dimethylbenzimidazole synthase: bluB (ENC22_28350).
  S-(Hydroxymethyl)glutathione <=> S-Formylglutathione. S-(Hydroxymethyl)glutathione + NAD+ <=> S-Formylglutathione + NADH + H+ (R06983, EC 1.1.1.284). Catalysed by S-(hydroxymethyl)glutathione dehydrogenase / alcohol dehydrogenase: ENC22_23225.
  S-Formylglutathione <=> Formate. S-Formylglutathione + H2O <=> Formate + Glutathione (R00527, EC 3.1.2.12). Catalysed by S-formylglutathione hydrolase: fghA (ENC22_23220).
  Molybdoenzyme molybdenum cofactor <=> Guanylyl molybdenum cofactor. Molybdoenzyme molybdenum cofactor + GTP <=> Guanylyl molybdenum cofactor + Diphosphate (R11581, EC 2.7.7.77). Catalysed by molybdenum cofactor guanylyltransferase: mobA (ENC22_06915).
  5-Oxoproline <=> L-Glutamate. ATP + 5-Oxoproline + 2 H2O <=> ADP + Orthophosphate + L-Glutamate (R00251, EC 3.5.2.9). Catalysed by 5-oxoprolinase (ATP-hydrolysing): ENC22_28080.
  Propanoate <=> Propanoyl-CoA. ATP + Propanoate + CoA <=> AMP + Diphosphate + Propanoyl-CoA (R00925, EC 6.2.1.1). Catalysed by acetyl-CoA synthetase: acs.
  Propanoate <=> Propanoyl-CoA. Acetyl-CoA + Propanoate <=> Acetate + Propanoyl-CoA (R00928, EC 2.8.3.1). Catalysed by propionate CoA-transferase: ENC22_19005.
  Propanoate <=> Propanoyl phosphate. ATP + Propanoate <=> ADP + Propanoyl phosphate (R01353, EC 2.7.2.1). Catalysed by acetate kinase: ENC22_19745.
  D-Tagatose 6-phosphate <=> D-Tagatose 1,6-bisphosphate. D-Tagatose 6-phosphate + ATP <=> D-Tagatose 1,6-bisphosphate + ADP (R03236, EC 2.7.1.11). Catalysed by ATP-dependent phosphofructokinase / diphosphate-dependent phosphofructokinase: ENC22_04950.
  N-Carbamoylputrescine <=> Putrescine. N-Carbamoylputrescine + H2O <=> Putrescine + CO2 + Ammonia (R01152, EC 3.5.1.53). Catalysed by N-carbamoylputrescine amidase: ENC22_10655.
  3,4-Dihydroxymandelaldehyde <=> 3,4-Dihydroxyphenylethyleneglycol. 3,4-Dihydroxyphenylethyleneglycol + NAD+ <=> 3,4-Dihydroxymandelaldehyde + NADH + H+ (R04880, EC 1.1.1.1). Catalysed by alcohol dehydrogenase: ENC22_07705; S-(hydroxymethyl)glutathione dehydrogenase / alcohol dehydrogenase: ENC22_23225.
  L-Glutamate 5-semialdehyde <=> L-Glutamate. L-Glutamate 5-semialdehyde + NAD+ + H2O <=> L-Glutamate + NADH + H+ (R00245, EC 1.2.1.88). Catalysed by RHH-type transcriptional regulator, proline utilization regulon repressor / proline dehydrogenase / delta 1-pyrroline-5-carboxylate dehydrogenase: putA.
  3'-Phosphoadenylyl sulfate <=> Adenylyl sulfate. 3'-Phosphoadenylyl sulfate + H2O <=> Adenylyl sulfate + Orthophosphate (R00508, EC 3.1.3.7). Catalysed by 3'(2'), 5'-bisphosphate nucleotidase: cysQ (ENC22_02375).
  sn-Glycerol 3-phosphate <=> Glycerone phosphate. sn-Glycerol 3-phosphate + NAD+ <=> Glycerone phosphate + NADH + H+ (R00842, EC 1.1.1.94). Catalysed by glycerol-3-phosphate dehydrogenase (NAD(P)+): ENC22_17830.
  sn-Glycerol 3-phosphate <=> Glycerone phosphate. sn-Glycerol 3-phosphate + NADP+ <=> Glycerone phosphate + NADPH + H+ (R00844, EC 1.1.1.94). Catalysed by glycerol-3-phosphate dehydrogenase (NAD(P)+): ENC22_17830.
  sn-Glycerol 3-phosphate <=> Glycerol. ATP + Glycerol <=> ADP + sn-Glycerol 3-phosphate (R00847, EC 2.7.1.30). Catalysed by glycerol kinase: glpK (ENC22_30280).
  sn-Glycerol 3-phosphate <=> 1-Acyl-sn-glycerol 3-phosphate. Acyl phosphate + sn-Glycerol 3-phosphate <=> 1-Acyl-sn-glycerol 3-phosphate + Orthophosphate (R12241, EC 2.3.1.275). Catalysed by acyl phosphate:glycerol-3-phosphate acyltransferase: plsY (ENC22_27120).
  1-Organyl-2-lyso-sn-glycero-3-phosphocholine <=> 1-Radyl-2-acyl-sn-glycero-3-phosphocholine. 1-Radyl-2-acyl-sn-glycero-3-phosphocholine + H2O <=> 1-Organyl-2-lyso-sn-glycero-3-phosphocholine + Carboxylate (R07387, EC 3.1.1.4). Catalysed by TAG lipase / steryl ester hydrolase / phospholipase A2 / LPA acyltransferase: ENC22_18335.
  1,2-Diacyl-sn-glycerol <=> Phosphatidate. ATP + 1,2-Diacyl-sn-glycerol <=> ADP + Phosphatidate (R02240, EC 2.7.1.107). Catalysed by diacylglycerol kinase (ATP): ENC22_08565.
  N-Acetyl-D-glucosamine 6-phosphate <=> D-Glucosamine 6-phosphate. N-Acetyl-D-glucosamine 6-phosphate + H2O <=> D-Glucosamine 6-phosphate + Acetate (R02059, EC 3.5.1.25). Catalysed by N-acetylglucosamine-6-phosphate deacetylase: nagA (ENC22_30375).
  Phytic acid <=> D-myo-Inositol 1,2,4,5,6-pentakisphosphate. Phytic acid + H2O <=> D-myo-Inositol 1,2,4,5,6-pentakisphosphate + Orthophosphate (R03371, EC 3.1.3.8). Catalysed by 3-phytase: ENC22_13955.
  Globotriaosylceramide <=> Globoside. H2O + Globoside <=> N-Acetyl-D-galactosamine + Globotriaosylceramide (R05963, EC 3.2.1.52). Catalysed by hexosaminidase: ENC22_08905.
  GM3 <=> GM2. GM2 + H2O <=> GM3 + N-Acetyl-D-galactosamine (R06004, EC 3.2.1.52). Catalysed by hexosaminidase: ENC22_08905.
  Pectate <=> D-Galacturonate. Pectate + H2O <=> D-Galacturonate + Pectate (R01982, EC 3.2.1.15). Catalysed by polygalacturonase: ENC22_15725.
  CDP-diacylglycerol <=> Phosphatidylglycerophosphate. CDP-diacylglycerol + sn-Glycerol 3-phosphate <=> CMP + Phosphatidylglycerophosphate (R01801, EC 2.7.8.5). Catalysed by CDP-diacylglycerol---glycerol-3-phosphate 3-phosphatidyltransferase: pgsA (ENC22_11830).
  D-Glucose 6-phosphate <=> D-Glucose. ATP + D-Glucose <=> ADP + D-Glucose 6-phosphate (R00299, EC 2.7.1.2). Catalysed by glucokinase: ENC22_01805.
  D-Glucose 6-phosphate <=> D-Fructose 6-phosphate (R00771, EC 5.3.1.9). Catalysed by glucose-6-phosphate isomerase: ENC22_27105.
  Lactosylceramide sulfate <=> Gangliotriaosylceramide-II3 sulfate. Gangliotriaosylceramide-II3 sulfate + H2O <=> Lactosylceramide sulfate + N-Acetyl-D-galactosamine (R12963, EC 3.2.1.52). Catalysed by hexosaminidase: ENC22_08905.
  Glutathione <=> Cys-Gly. Glutathione + H2O <=> Cys-Gly + L-Glutamate (R00494, EC 3.4.19.13). Catalysed by gamma-glutamyltranspeptidase / glutathione hydrolase: ggt (ENC22_29600).
  Cys-Gly <=> Glycine + L-Cysteine. Cys-Gly + H2O <=> L-Cysteine + Glycine (R00899, EC 3.4.11.2). Catalysed by aminopeptidase N: ENC22_09875.
  Glutathione <=> (5-L-Glutamyl)-L-amino acid. Glutathione + L-Amino acid <=> Cys-Gly + (5-L-Glutamyl)-L-amino acid (R01262, EC 2.3.2.2). Catalysed by gamma-glutamyltranspeptidase / glutathione hydrolase: ggt.
  R-S-Glutathione <=> R-S-Cysteinylglycine. R-S-Glutathione + H2O <=> R-S-Cysteinylglycine + L-Glutamate (R03916, EC 2.3.2.2). Catalysed by gamma-glutamyltranspeptidase / glutathione hydrolase: ggt.
  R-S-Cysteinylglycine <=> S-Substituted L-cysteine. R-S-Cysteinylglycine + H2O <=> S-Substituted L-cysteine + Glycine (R04951, EC 3.4.11.2). Catalysed by aminopeptidase N: ENC22_09875.
  Glutathione disulfide <=> Glutathione. Hydrogen peroxide + 2 Glutathione <=> Glutathione disulfide + 2 H2O (R00274, EC 1.11.1.9). Catalysed by glutathione peroxidase: ENC22_02090.
  4-Hydroxy-2-oxoglutarate <=> Glyoxylate. 4-Hydroxy-2-oxoglutarate <=> Pyruvate + Glyoxylate (R00470, EC 4.1.3.42). Catalysed by 2-dehydro-3-deoxyphosphogluconate aldolase / (4S)-4-hydroxy-2-oxoglutarate aldolase: ENC22_01620.
  L-Asparagine <=> L-Aspartate. L-Asparagine + H2O <=> L-Aspartate + Ammonia (R00485, EC 3.5.1.1). Catalysed by L-asparaginase: ENC22_29115; L-asparaginase / beta-aspartyl-peptidase: ENC22_29410.
  L-Asparagine <=> L-Aspartate. ATP + L-Aspartate + L-Glutamine + H2O <=> AMP + Diphosphate + L-Asparagine + L-Glutamate (R00578, EC 6.3.5.4). Catalysed by asparagine synthase (glutamine-hydrolysing): asnB (ENC22_10805), asnB (ENC22_10835), asnB (ENC22_10900), ENC22_22335, ENC22_26105.
  ITP <=> IDP. ITP + H2O <=> IDP + Orthophosphate (R00719, EC 3.6.1.73). Catalysed by inosine/xanthosine triphosphatase: ENC22_01860.
  ITP <=> IMP. ITP + H2O <=> IMP + Diphosphate (R00720, EC 3.6.1.66). Catalysed by XTP/dITP diphosphohydrolase: ENC22_27895; nucleoside triphosphate diphosphatase: ENC22_21705.
  ITP <=> IDP. ATP + IDP <=> ADP + ITP (R00722, EC 2.7.4.6). Catalysed by nucleoside-diphosphate kinase: ENC22_19795.
  Ethanol <=> Acetaldehyde. Ethanol + NAD+ <=> Acetaldehyde + NADH + H+ (R00754, EC 1.1.1.1). Catalysed by alcohol dehydrogenase: ENC22_07705; S-(hydroxymethyl)glutathione dehydrogenase / alcohol dehydrogenase: ENC22_23225.
  D-Ribose <=> D-Ribose 5-phosphate. ATP + D-Ribose <=> ADP + D-Ribose 5-phosphate (R01051, EC 2.7.1.15). Catalysed by ribokinase: ENC22_10515, ENC22_29690.
  ADP-ribose <=> D-Ribose 5-phosphate. ADP-ribose + H2O <=> AMP + D-Ribose 5-phosphate (R01054, EC 3.6.1.13, 3.6.1.-). Catalysed by ADP-ribose diphosphatase: ENC22_25810.
  Cob(I)alamin <=> Cobamide coenzyme. ATP + Cob(I)alamin <=> Triphosphate + Cobamide coenzyme (R01492, EC 2.5.1.17). Catalysed by cob(I)alamin adenosyltransferase: cobO.
  Deoxycytidine <=> dCMP. dCMP + H2O <=> Deoxycytidine + Orthophosphate (R01664, EC 3.1.3.5, 3.1.3.89). Catalysed by 5'-nucleotidase: ENC22_28655; 5'/3'-nucleotidase: surE; 5'-deoxynucleotidase: ENC22_13885; 5'-nucleotidase / UDP-sugar diphosphatase: ENC22_01695, ENC22_10525.
  Pyridoxal <=> Pyridoxamine. Pyridoxamine + H2O + Oxygen <=> Pyridoxal + Ammonia + Hydrogen peroxide (R01710, EC 1.4.3.5). Catalysed by pyridoxamine 5'-phosphate oxidase: pdxH.
  Pyridoxal <=> Pyridoxine. Pyridoxine + Oxygen <=> Pyridoxal + Hydrogen peroxide (R01711, EC 1.4.3.5). Catalysed by pyridoxamine 5'-phosphate oxidase: pdxH.
  D-Glucosamine <=> D-Glucosamine 6-phosphate. ATP + D-Glucosamine <=> ADP + D-Glucosamine 6-phosphate (R01961, EC 2.7.1.8). Catalysed by glucosamine kinase: ENC22_30370.
  Arachidonate <=> Phosphatidylcholine. Phosphatidylcholine + H2O <=> 1-Acyl-sn-glycero-3-phosphocholine + Arachidonate (R01317, EC 3.1.1.4). Catalysed by TAG lipase / steryl ester hydrolase / phospholipase A2 / LPA acyltransferase: ENC22_18335.
  Nicotinamide-beta-riboside <=> Nicotinamide. Nicotinamide-beta-riboside + Orthophosphate <=> Nicotinamide + alpha-D-Ribose 1-phosphate (R02294, EC 2.4.2.1). Catalysed by purine-nucleoside phosphorylase: deoD.
  Nicotinamide-beta-riboside <=> Nicotinamide D-ribonucleotide. Nicotinamide D-ribonucleotide + H2O <=> Nicotinamide-beta-riboside + Orthophosphate (R02323, EC 3.1.3.5). Catalysed by 5'-nucleotidase: ENC22_28655; 5'/3'-nucleotidase: surE; 5'-nucleotidase / UDP-sugar diphosphatase: ENC22_01695, ENC22_10525.
  Nicotinamide D-ribonucleotide <=> NAD+. NAD+ + H2O <=> AMP + Nicotinamide D-ribonucleotide (R00103, EC 3.6.1.9). Catalysed by nucleoside triphosphate diphosphatase: ENC22_21705.
  Nicotinamide D-ribonucleotide <=> NAD+. ATP + Nicotinamide D-ribonucleotide <=> Diphosphate + NAD+ (R00137, EC 2.7.7.1). Catalysed by bifunctional NMN adenylyltransferase/nudix hydrolase: ENC22_30405.
  Deoxyuridine <=> dUMP. dUMP + H2O <=> Deoxyuridine + Orthophosphate (R02102, EC 3.1.3.5, 3.1.3.89). Catalysed by 5'-nucleotidase: ENC22_28655; 5'/3'-nucleotidase: surE; 5'-deoxynucleotidase: ENC22_13885; 5'-nucleotidase / UDP-sugar diphosphatase: ENC22_01695, ENC22_10525.
  Deoxyuridine <=> Uracil. Deoxyuridine + Orthophosphate <=> Uracil + 2-Deoxy-D-ribose 1-phosphate (R02484, EC 2.4.2.4, 2.4.2.1). Catalysed by thymidine phosphorylase: ENC22_22975; purine-nucleoside phosphorylase: deoD.
  (R)-Lactaldehyde <=> Methylglyoxal. (R)-Lactaldehyde + NAD+ <=> Methylglyoxal + NADH + H+ (R02527, EC 1.1.1.79). Catalysed by glyoxylate/hydroxypyruvate reductase: ENC22_29660.
  (R)-S-Lactoylglutathione <=> Methylglyoxal. (R)-S-Lactoylglutathione <=> Glutathione + Methylglyoxal (R02530, EC 4.4.1.5). Catalysed by lactoylglutathione lyase: gloA (ENC22_09800).
  N-Trimethyl-2-aminoethylphosphonate <=> CMP-N-trimethyl-2-aminoethylphosphonate. CTP + N-Trimethyl-2-aminoethylphosphonate <=> Diphosphate + CMP-N-trimethyl-2-aminoethylphosphonate (R02590, EC 2.7.7.15). Catalysed by choline-phosphate cytidylyltransferase: ENC22_06705.
  beta-D-Fructose 6-phosphate <=> alpha-D-Glucose 6-phosphate. alpha-D-Glucose 6-phosphate <=> beta-D-Fructose 6-phosphate (R02740, EC 5.3.1.9). Catalysed by glucose-6-phosphate isomerase: ENC22_27105.
  2-Deoxy-D-ribose 1-phosphate <=> 2-Deoxy-D-ribose 5-phosphate (R02749, EC 5.4.2.7). Catalysed by phosphopentomutase: ENC22_15865.
  2-Deoxy-D-ribose 5-phosphate <=> D-Glyceraldehyde 3-phosphate. 2-Deoxy-D-ribose 5-phosphate <=> D-Glyceraldehyde 3-phosphate + Acetaldehyde (R01066, EC 4.1.2.4). Catalysed by deoxyribose-phosphate aldolase: ENC22_15870.
  2-Deoxy-D-ribose 5-phosphate <=> Deoxyribose. 2-Deoxy-D-ribose 5-phosphate + ADP <=> Deoxyribose + ATP (R02750, EC 2.7.1.15). Catalysed by ribokinase: ENC22_10515, ENC22_29690.
  3-Oxoacyl-[acyl-carrier protein] <=> (3R)-3-Hydroxyacyl-[acyl-carrier protein]. (3R)-3-Hydroxyacyl-[acyl-carrier protein] + NADP+ <=> 3-Oxoacyl-[acyl-carrier protein] + NADPH + H+ (R02767, EC 1.1.1.100). Catalysed by 3-oxoacyl-[acyl-carrier protein] reductase: ENC22_07305, ENC22_09715, ENC22_16145.
  (3R)-3-Hydroxyacyl-[acyl-carrier protein] <=> trans-2,3-Dehydroacyl-[acyl-carrier protein]. (3R)-3-Hydroxyacyl-[acyl-carrier protein] <=> trans-2,3-Dehydroacyl-[acyl-carrier protein] + H2O (R10208, EC 4.2.1.59). Catalysed by 3-hydroxyacyl-[acyl-carrier-protein] dehydratase: fabZ.
  MurAc(oyl-L-Ala-D-gamma-Glu-L-Lys-D-Ala-D-Ala)-diphospho-undecaprenol <=> Undecaprenyl-diphospho-N-acetylmuramoyl-(N-acetylglucosamine)-L-alanyl-gamma-D-glutamyl-L-lysyl-D-alanyl-D-alanine. MurAc(oyl-L-Ala-D-gamma-Glu-L-Lys-D-Ala-D-Ala)-diphospho-undecaprenol + UDP-N-acetyl-alpha-D-glucosamine <=> Undecaprenyl-diphospho-N-acetylmuramoyl-(N-acetylglucosamine)-L-alanyl-gamma-D-glutamyl-L-lysyl-D-alanyl-D-alanine + UDP (R05662, EC 2.4.1.227). Catalysed by UDP-N-acetylglucosamine--N-acetylmuramyl-(pentapeptide) pyrophosphoryl-undecaprenol N-acetylglucosamine transferase: murG.
  XTP <=> Xanthosine 5'-phosphate. XTP + H2O <=> Xanthosine 5'-phosphate + Diphosphate (R02720, EC 3.6.1.66). Catalysed by XTP/dITP diphosphohydrolase: ENC22_27895.
  UDP-N-acetylmuramoyl-L-alanine <=> UDP-N-acetylmuramate. ATP + UDP-N-acetylmuramate + L-Alanine <=> ADP + Orthophosphate + UDP-N-acetylmuramoyl-L-alanine (R03193, EC 6.3.2.8). Catalysed by UDP-N-acetylmuramate--alanine ligase: ENC22_04565.
  3'-AMP <=> Adenosine. 3'-AMP + H2O <=> Adenosine + Orthophosphate (R01562, EC 3.1.3.6). Catalysed by 5'/3'-nucleotidase: surE.
  3'-UMP <=> Uridine. 3'-UMP + H2O <=> Uridine + Orthophosphate (R01877, EC 3.1.3.6). Catalysed by 5'/3'-nucleotidase: surE.
  Carbamate <=> Carbamoyl phosphate. ATP + Carbamate <=> ADP + Carbamoyl phosphate (R01395, EC 2.7.2.2, 6.3.5.5). Catalysed by carbamate kinase: arcC; carbamoyl-phosphate synthase large subunit: ENC22_24630; carbamoyl-phosphate synthase small subunit: ENC22_24635.
  Hydrogen selenide <=> Selenophosphoric acid. ATP + Hydrogen selenide + H2O <=> AMP + Selenophosphoric acid + Orthophosphate (R03595, EC 2.7.9.3). Catalysed by selenide, water dikinase: selD (ENC22_01130).
  Linoleate <=> Phosphatidylcholine. Phosphatidylcholine + H2O <=> 1-Acyl-sn-glycero-3-phosphocholine + Linoleate (R07064, EC 3.1.1.4). Catalysed by TAG lipase / steryl ester hydrolase / phospholipase A2 / LPA acyltransferase: ENC22_18335.
  Glutaminyl-tRNA <=> L-Glutamine. ATP + L-Glutamine + tRNA(Gln) <=> AMP + Diphosphate + Glutaminyl-tRNA (R03652, EC 6.1.1.18). Catalysed by glutaminyl-tRNA synthetase: ENC22_10190.
  Glutaminyl-tRNA <=> L-Glutamyl-tRNA(Gln). Glutaminyl-tRNA + L-Glutamate + Orthophosphate + ADP <=> L-Glutamyl-tRNA(Gln) + L-Glutamine + ATP + H2O (R03905, EC 6.3.5.7). Catalysed by aspartyl-tRNA(Asn)/glutamyl-tRNA(Gln) amidotransferase subunit A: gatA (ENC22_06415); aspartyl-tRNA(Asn)/glutamyl-tRNA(Gln) amidotransferase subunit B: gatB (ENC22_06410); aspartyl-tRNA(Asn)/glutamyl-tRNA(Gln) amidotransferase subunit C: gatC (ENC22_06420).
  3'-CMP <=> Cytidine. 3'-CMP + H2O <=> Cytidine + Orthophosphate (R02370, EC 3.1.3.6). Catalysed by 5'/3'-nucleotidase: surE.
  3-Hydroxyisovaleryl-CoA <=> 3-Methylcrotonyl-CoA. 3-Hydroxyisovaleryl-CoA <=> 3-Methylcrotonyl-CoA + H2O (R04137, EC 4.2.1.17). Catalysed by 3-hydroxyacyl-CoA dehydrogenase / enoyl-CoA hydratase / 3-hydroxybutyryl-CoA epimerase: ENC22_15285, ENC22_20465; 3-hydroxyacyl-CoA dehydrogenase / enoyl-CoA hydratase / 3-hydroxybutyryl-CoA epimerase / enoyl-CoA isomerase: fadB.
  Globoside <=> alpha-D-Galactosyl-(1->4)-beta-D-galactosyl-(1->4)-beta-D-glucosyl-(1<->1)-ceramide. alpha-D-Galactosyl-(1->4)-beta-D-galactosyl-(1->4)-beta-D-glucosyl-(1<->1)-ceramide + N-Acetyl-D-galactosamine <=> Globoside + H2O (R04184, EC 3.2.1.52). Catalysed by hexosaminidase: ENC22_08905.
  (2S,3S)-3-Hydroxy-2-methylbutanoyl-CoA <=> 2-Methylacetoacetyl-CoA. (2S,3S)-3-Hydroxy-2-methylbutanoyl-CoA + NAD+ <=> 2-Methylacetoacetyl-CoA + NADH + H+ (R04203, EC 1.1.1.35). Catalysed by 3-hydroxyacyl-CoA dehydrogenase / enoyl-CoA hydratase / 3-hydroxybutyryl-CoA epimerase: ENC22_15285, ENC22_20465; 3-hydroxyacyl-CoA dehydrogenase / enoyl-CoA hydratase / 3-hydroxybutyryl-CoA epimerase / enoyl-CoA isomerase: fadB.
  (2S,3S)-3-Hydroxy-2-methylbutanoyl-CoA <=> 2-Methylbut-2-enoyl-CoA. (2S,3S)-3-Hydroxy-2-methylbutanoyl-CoA <=> 2-Methylbut-2-enoyl-CoA + H2O (R04204, EC 4.2.1.17). Catalysed by 3-hydroxyacyl-CoA dehydrogenase / enoyl-CoA hydratase / 3-hydroxybutyryl-CoA epimerase: ENC22_15285, ENC22_20465; 3-hydroxyacyl-CoA dehydrogenase / enoyl-CoA hydratase / 3-hydroxybutyryl-CoA epimerase / enoyl-CoA isomerase: fadB.
  2-Methylbut-2-enoyl-CoA <=> (S)-2-Methylbutanoyl-CoA. (S)-2-Methylbutanoyl-CoA + Acceptor <=> 2-Methylbut-2-enoyl-CoA + Reduced acceptor (R03172, EC 1.3.8.7). Catalysed by acyl-CoA dehydrogenase: ENC22_17565, ENC22_25340, ENC22_29065.
  N-Acetyl-D-galactosaminyl-(N-acetylneuraminyl)-D-galactosyl-D-glucosylceramide <=> GM3. N-Acetyl-D-galactosaminyl-(N-acetylneuraminyl)-D-galactosyl-D-glucosylceramide + H2O <=> GM3 + N-Acetyl-D-galactosamine (R04586, EC 3.2.1.52). Catalysed by hexosaminidase: ENC22_08905.
  5-Hydroxykynurenamine <=> 5-Hydroxykynurenine. 5-Hydroxykynurenamine + CO2 <=> 5-Hydroxykynurenine (R04909, EC 4.1.1.28). Catalysed by aromatic-L-amino-acid/L-tryptophan decarboxylase: ENC22_05290.
  Selenohomocysteine <=> L-Selenomethionine. Selenohomocysteine + 5-Methyltetrahydropteroyltri-L-glutamate <=> L-Selenomethionine + Tetrahydropteroyltri-L-glutamate (R09365, EC 2.1.1.14). Catalysed by 5-methyltetrahydropteroyltriglutamate--homocysteine methyltransferase: ENC22_24815.
  GA2 <=> Lactosylceramide. GA2 + H2O <=> Lactosylceramide + N-Acetyl-D-galactosamine (R03492, EC 3.2.1.52). Catalysed by hexosaminidase: ENC22_08905.
  Guanosine 3'-phosphate <=> Guanosine. Guanosine 3'-phosphate + H2O <=> Guanosine + Orthophosphate (R02148, EC 3.1.3.6). Catalysed by 5'/3'-nucleotidase: surE.
  trans-3-Chloroallyl aldehyde <=> trans-3-Chloro-2-propene-1-ol. trans-3-Chloro-2-propene-1-ol + NAD+ <=> trans-3-Chloroallyl aldehyde + NADH + H+ (R05233, EC 1.1.1.1). Catalysed by alcohol dehydrogenase: ENC22_07705; S-(hydroxymethyl)glutathione dehydrogenase / alcohol dehydrogenase: ENC22_23225.
  cis-3-Chloroallyl aldehyde <=> cis-3-Chloro-2-propene-1-ol. cis-3-Chloro-2-propene-1-ol + NAD+ <=> cis-3-Chloroallyl aldehyde + NADH + H+ (R05234, EC 1.1.1.1). Catalysed by alcohol dehydrogenase: ENC22_07705; S-(hydroxymethyl)glutathione dehydrogenase / alcohol dehydrogenase: ENC22_23225.
  Cobalt-precorrin 3 <=> Cobalt-precorrin 4. Cobalt-precorrin 3 + S-Adenosyl-L-methionine <=> Cobalt-precorrin 4 + S-Adenosyl-L-homocysteine (R05809, EC 2.1.1.131). Catalysed by precorrin-3B C17-methyltransferase / cobalt-factor III methyltransferase: cobJ.
  L-Allothreonine <=> Glycine. L-Allothreonine <=> Glycine + Acetaldehyde (R06171, EC 4.1.2.48). Catalysed by threonine aldolase: ENC22_03515.
  1-(1-Alkenyl)-sn-glycero-3-phosphoethanolamine <=> O-1-Alk-1-enyl-2-acyl-sn-glycero-3-phosphoethanolamine. O-1-Alk-1-enyl-2-acyl-sn-glycero-3-phosphoethanolamine + H2O <=> 1-(1-Alkenyl)-sn-glycero-3-phosphoethanolamine + Carboxylate (R07379, EC 3.1.1.4). Catalysed by TAG lipase / steryl ester hydrolase / phospholipase A2 / LPA acyltransferase: ENC22_18335.
  1D-chiro-Inositol <=> 1-Keto-D-chiro-inositol. 1D-chiro-Inositol + NAD+ <=> 1-Keto-D-chiro-inositol + NADH + H+ (R09951, EC 1.1.1.369). Catalysed by myo-inositol 2-dehydrogenase / D-chiro-inositol 1-dehydrogenase: iolG.
  1-Keto-D-chiro-inositol <=> 2,4,6/3,5-Pentahydroxycyclohexanone (R09952, EC 5.3.99.11). Catalysed by 2-keto-myo-inositol isomerase: ENC22_24855.
  Linamarin <=> Acetone cyanohydrin. Linamarin + H2O <=> Acetone cyanohydrin + beta-D-Glucose (R10040, EC 3.2.1.21). Catalysed by beta-glucosidase: ENC22_30015.
  L-Allothreonine <=> L-2-Amino-3-oxobutanoic acid. L-Allothreonine + NADP+ <=> L-2-Amino-3-oxobutanoic acid + NADPH + H+ (R10851, EC 1.1.1.381). Catalysed by 3-hydroxy acid dehydrogenase / malonic semialdehyde reductase: ENC22_20940.
  (S)-2-Aminobutanoate <=> gamma-L-Glutamyl-L-2-aminobutyrate. ATP + L-Glutamate + (S)-2-Aminobutanoate <=> ADP + Orthophosphate + gamma-L-Glutamyl-L-2-aminobutyrate (R10993, EC 6.3.2.2). Catalysed by glutamate---cysteine ligase: ENC22_28040.
  Acyl-[acyl-carrier protein] <=> Acyl phosphate. Acyl-[acyl-carrier protein] + Orthophosphate <=> Acyl phosphate + Acyl-carrier protein (R12240, EC 2.3.1.274). Catalysed by phosphate acyltransferase: plsX (ENC22_10135).
  Daidzin <=> Daidzein. Daidzin + H2O <=> Daidzein + beta-D-Glucose (R13051, EC 3.2.1.21). Catalysed by beta-glucosidase: ENC22_30015.

## Other genes on the map
  ccoN (ENC22_10370): cytochrome c oxidase cbb3-type subunit I [K00404; EC 7.1.1.9]
  ccoO (ENC22_10365): cytochrome c oxidase cbb3-type subunit II [K00405]
  ccoP (ENC22_10355): cytochrome c oxidase cbb3-type subunit III [K00406]
  petA (ENC22_04465): ubiquinol-cytochrome c reductase iron-sulfur subunit [K00411; EC 7.1.1.8]
  ENC22_04470: cytochrome bc complex cytochrome b subunit [K00412]
  cydX (ENC22_24955): cytochrome bd-I ubiquinol oxidase subunit X [K00424; EC 7.1.1.7]
  ENC22_30775: F0F1 ATP synthase subunit A [K02108]
  ENC22_03800: ATP F0F1 synthase subunit C [K02110]
  ENC22_30770: F0F1 ATP synthase subunit C [K02110]
  ENC22_03785: F0F1 ATP synthase subunit gamma [K02115]
  ENC22_30750: F0F1 ATP synthase subunit gamma [K02115]
  ctaD (ENC22_00240): cytochrome c oxidase subunit I [K02274; EC 7.1.1.9]
  coxB (ENC22_00235): cytochrome c oxidase subunit II [K02275; EC 7.1.1.9]
  nagB (ENC22_30365): glucosamine-6-phosphate deaminase [K02564; EC 3.5.99.6]
  ENC22_04360: glycosyltransferase [K02840; EC 2.4.1.-]
  waaC (ENC22_04350): lipopolysaccharide heptosyltransferase I [K02841; EC 2.4.99.23]
  waaF (ENC22_04345): lipopolysaccharide heptosyltransferase II [K02843; EC 2.4.99.24]
  rfaQ (ENC22_25360): lipopolysaccharide heptosyltransferase III [K02849; EC 2.4.99.25]
  mrcB (ENC22_27035): penicillin-binding protein 1B [K05365; EC 2.4.99.28, 3.4.16.4]
  mrdA (ENC22_04755): penicillin-binding protein 2 [K05515; EC 3.4.16.4]
  ENC22_13230: acyl-CoA desaturase [K22769; EC 1.14.19.-]

## Modules complete in this genome
  Valine/isoleucine biosynthesis, pyruvate => valine / 2-oxobutanoate => isoleucine (M00019)
  Serine biosynthesis, glycerate-3P => serine (M00020)
  Cysteine biosynthesis, serine => cysteine (M00021)
  Shikimate pathway, phosphoenolpyruvate + erythrose-4P => chorismate (M00022)
  Tryptophan biosynthesis, chorismate => tryptophan (M00023)
  Histidine biosynthesis, PRPP => histidine (M00026)
  Ornithine biosynthesis, glutamate => ornithine (M00028)
  De novo purine biosynthesis, PRPP + glutamine => IMP (M00048)
  Adenine ribonucleotide biosynthesis, IMP => ADP,ATP (M00049)
  Guanine ribonucleotide biosynthesis, IMP => GDP,GTP (M00050)
  Cytochrome c oxidase, cbb3-type (M00156)
  Ectoine biosynthesis, aspartate => ectoine (M00033)
  Deoxyribonucleotide biosynthesis, ADP/GDP/CDP/UDP => dATP/dGTP/dCTP/dUTP (M00053)
  Leucine degradation, leucine => acetoacetate + acetyl-CoA (M00036)
  beta-Oxidation, acyl-CoA synthesis (M00086)
  CMP-KDO biosynthesis, ribulose-5P => CMP-KDO (M00063)
  Histidine degradation, histidine => N-formiminoglutamate => glutamate (M00045)
  Succinate dehydrogenase, prokaryotes (M00149)
  Citrate cycle, first carbon oxidation, oxaloacetate => 2-oxoglutarate (M00010)
  Citrate cycle, second carbon oxidation, 2-oxoglutarate => oxaloacetate (M00011)
  Glyoxylate cycle (M00012)
  Glycolysis, core module involving three-carbon compounds (M00002)
  Gluconeogenesis, oxaloacetate => fructose-6P (M00003)
  PRPP biosynthesis, ribose-5P => PRPP (M00005)
  Glycolysis (Embden-Meyerhof pathway), glucose => pyruvate (M00001)
  Pentose phosphate pathway, non-oxidative phase, fructose-6P => ribose-5P (M00007)
  Entner-Doudoroff pathway, glucose-6P => glyceraldehyde-3P + pyruvate (M00008)
  Lysine biosynthesis, succinyl-DAP pathway, aspartate => lysine (M00016)
  Threonine biosynthesis, aspartate => homoserine => threonine (M00018)
  Coenzyme A biosynthesis, pantothenate => CoA (M00120)
  Heme biosynthesis, plants and bacteria, glutamate => heme (M00121)
  Cobalamin biosynthesis, cobyrinate a,c-diamide => cobalamin (M00122)
  Biotin biosynthesis, pimeloyl-ACP/CoA => biotin (M00123)
  Pyridoxal phosphate biosynthesis, erythrose-4P => pyridoxal-P (M00124)
  Cytochrome bc1 complex respiratory unit (M00151)
  Cytochrome c oxidase, prokaryotes (M00155)
  UDP-Glc biosynthesis, Glc => UDP-Glc (M00549)
  Betaine biosynthesis, choline => betaine (M00555)
  Glycine cleavage system (M00621)
  Assimilatory nitrate reduction, nitrate => ammonia (M00531)
  Isoleucine biosynthesis, threonine => 2-oxobutanoate => isoleucine (M00570)
  Pimeloyl-ACP biosynthesis, BioC-BioH pathway, malonyl-ACP => pimeloyl-ACP (M00572)
  F-type ATPase, prokaryotes and chloroplasts (M00157)
  Phosphate acetyltransferase-acetate kinase pathway, acetyl-CoA => acetate (M00579)
  Leucine biosynthesis, 2-oxoisovalerate => 2-oxoisocaproate (M00432)
  Fatty acid biosynthesis, elongation (M00083)
  Pyruvate oxidation, pyruvate => acetyl-CoA (M00307)
  beta-Oxidation (M00087)
  Phosphatidylethanolamine (PE) biosynthesis, PA => PS => PE (M00093)
  Arginine biosynthesis, ornithine => arginine (M00844)
  Arginine succinyltransferase pathway, arginine => glutamate (M00879)
  Lipoic acid biosynthesis, plants and bacteria, octanoyl-ACP => dihydrolipoyl-E2/H (M00881)
  Pyrimidine deoxyribonucleotide biosynthesis, UDP => dTTP (M00938)
  Proline degradation, proline => glutamate (M00970)
  Guanine ribonucleotide degradation, GMP => Urate (M00959)
  UDP-GlcNAc biosynthesis, prokaryotes, Fru-6P => UDP-GlcNAc (M00909)
  Adenine ribonucleotide degradation, AMP => Urate (M00958)
  UDP-MurNAc biosynthesis, Fru-6P => UDP-MurNAc (M00995)
  UDP-GlcA/GalA biosynthesis, UDP-Glc => UDP-GlcA => UDP-GalA (M00999)
  UDP-MurNAc biosynthesis, anhMurNAc => UDP-MurNAc (M00996)
  Methylcitrate cycle (M00982)
  GDP-Man biosynthesis, Fru-6P => GDP-Man (M01000)

## Related pathways
  Glycolysis / Gluconeogenesis; Citrate cycle (TCA cycle); Pentose phosphate pathway; Pentose and glucuronate interconversions; Fructose and mannose metabolism; Galactose metabolism; Ascorbate and aldarate metabolism; Fatty acid biosynthesis; Fatty acid degradation; Mycolic acid biosynthesis; Ubiquinone and other terpenoid-quinone biosynthesis; Oxidative phosphorylation; Arginine biosynthesis; Purine metabolism; Pyrimidine metabolism; Alanine, aspartate and glutamate metabolism; Glycine, serine and threonine metabolism; Monobactam biosynthesis; Cysteine and methionine metabolism; Valine, leucine and isoleucine degradation; Valine, leucine and isoleucine biosynthesis; Lysine biosynthesis; Lysine degradation; Arginine and proline metabolism; Carbapenem biosynthesis; Prodigiosin biosynthesis; Histidine metabolism; Tyrosine metabolism; Phenylalanine metabolism; Chlorocyclohexane and chlorobenzene degradation; Benzoate degradation; Fluorobenzoate degradation; Tryptophan metabolism; Phenylalanine, tyrosine and tryptophan biosynthesis; Novobiocin biosynthesis; Staurosporine biosynthesis; beta-Alanine metabolism; Taurine and hypotaurine metabolism; Phosphonate and phosphinate metabolism; Selenocompound metabolism; Cyanoamino acid metabolism; D-Amino acid metabolism; Glutathione metabolism; Starch and sucrose metabolism; Other glycan degradation; Amino sugar and nucleotide sugar metabolism; Streptomycin biosynthesis; Lipopolysaccharide biosynthesis; O-Antigen nucleotide sugar biosynthesis; O-Antigen repeat unit biosynthesis; Exopolysaccharide biosynthesis; Peptidoglycan biosynthesis; Teichoic acid biosynthesis; Glycerolipid metabolism; Inositol phosphate metabolism; Glycerophospholipid metabolism; Ether lipid metabolism; alpha-Linolenic acid metabolism; Sphingolipid metabolism; Pyruvate metabolism; Xylene degradation; Toluene degradation; Chloroalkane and chloroalkene degradation; Naphthalene degradation; Aminobenzoate degradation; Glyoxylate and dicarboxylate metabolism; Nitrotoluene degradation; Propanoate metabolism; Styrene degradation; Butanoate metabolism; C5-Branched dibasic acid metabolism; One carbon pool by folate; Methane metabolism; Carbon fixation by Calvin cycle; Other carbon fixation pathways; Thiamine metabolism; Riboflavin metabolism; Vitamin B6 metabolism; Nicotinate and nicotinamide metabolism; Pantothenate and CoA biosynthesis; Biotin metabolism; Lipoic acid metabolism; Folate biosynthesis; Porphyrin metabolism; Terpenoid backbone biosynthesis; Limonene degradation; Pinene, camphor and geraniol degradation; Nitrogen metabolism; Sulfur metabolism; Caprolactam degradation; Degradation of flavonoids; Biosynthesis of various plant secondary metabolites; Biosynthesis of unsaturated fatty acids; Biosynthesis of siderophore group nonribosomal peptides; Biosynthesis of vancomycin group antibiotics
